One subsystem of Path2Models BMID000000142192, a genome-scale metabolic model of Shewanella baltica BA175: 88 reactions and 70 genes.
The model assigns no subsystems; reactions are grouped by the KEGG pathway of their KEGG reaction, so a group may be only a fragment of its pathway. Arrows are two-way because the pipeline did not curate directions.

reaction | equation | compartment | EC | gene rule | PMID
ATP:pyruvate 2-O-phosphotransferase | pyruvate + ATP ⇌ H(+) + ADP + phosphoenolpyruvate | intracellular | 2.7.1.40 | Sbal175_2291 or Sbal175_1994 or Sbal175_1890 | -
GTP:pyruvate 2-O-phosphotransferase | H(+) + pyruvate + GTP ⇌ H(+) + GDP(2-) + phosphoenolpyruvate | intracellular | 2.7.1.40 | Sbal175_2291 or Sbal175_1994 | -
2'-Deoxyguanosine 5'-diphosphate:oxidized-thioredoxin 2'-oxidoreductase | thioredoxin + GDP(2-) ⇌ thioredoxin disulfide + H2O + dGDP | intracellular | 1.17.4.1 | Sbal175_2115 or Sbal175_2116 | -
ATP:dGMP phosphotransferase | dGDP + ADP ⇌ ATP + dGMP(2-) | intracellular | 2.7.4.12, 2.7.4.8 | Sbal175_3890 | -
2'-Deoxyguanosine 5'-monophosphate phosphohydrolase | H2O + dGMP(2-) ⇌ 2'-deoxyguanosine + phosphate | intracellular | 3.1.3.2, 3.1.3.31, 3.1.3.5, 3.1.3.6, 3.6.1.11 | Sbal175_1230 or Sbal175_1350 or Sbal175_1744 or Sbal175_2284 | -
Deoxyguanosine:orthophosphate ribosyltransferase | guanine + 2-deoxy-alpha-D-ribose 1-phosphate(2-) ⇌ 2'-deoxyguanosine + phosphate | intracellular | 2.4.2.1, 2.4.2.4 | Sbal175_1142 | -
dGTP triphosphohydrolase | H2O + dGTP(3-) ⇌ H(+) + triphosphate(4-) + 2'-deoxyguanosine | intracellular | 3.1.5.1 | Sbal175_2285 | -
ATP:deoxyguanosine 5'-phosphotransferase | H(+) + dGMP(2-) + ADP ⇌ ATP + 2'-deoxyguanosine | intracellular | 2.7.1.113, 2.7.1.74 | Sbal175_1230 or Sbal175_1350 or Sbal175_1744 or Sbal175_2284 | -
2'-Deoxyguanosine 5'-triphosphate diphosphohydrolase | H2O + dGTP(3-) ⇌ H(+) + diphosphate(3-) + dGMP(2-) | intracellular | 3.5.4.25, 3.6.1.-, 3.6.1.19, 3.6.1.23, 3.6.1.55, 3.6.1.56 | Sbal175_1315 | -
5-phosphoribosylamine:diphosphate phospho-alpha-D-ribosyltransferase (glutamate-amidating) | H2O + L-glutamine zwitterion + 5-phosphoribosyl diphosphate ⇌ diphosphate(3-) + 5-phosphonato-D-ribosylaminium(1-) + L-glutamate | intracellular | 2.4.2.14 | Sbal175_1615 | -
Xanthosine-5'-phosphate:L-glutamine amido-ligase (AMP-forming) | H2O + 5'-xanthylate(2-) + ATP + L-glutamine zwitterion ⇌ 2 H(+) + diphosphate(3-) + GMP(3-) + AMP + L-glutamate | intracellular | 6.3.4.1, 6.3.5.2 | Sbal175_1362 or Sbal175_3392 | -
5'-Phosphoribosylformylglycinamide:L-glutamine amido-ligase (ADP-forming) | H2O + ATP + L-glutamine zwitterion + N(2)-formyl-N(1)-(5-phospho-D-ribosyl)glycinamide(2-) ⇌ H(+) + 2-(Formamido)-N1-(5-prime-phosphoribosyl)acetamidine + ADP + L-glutamate + phosphate | intracellular | 6.3.5.3 | Sbal175_1365 | -
2-(Formamido)-N1-(5-phosphoribosyl)acetamidine cyclo-ligase (ADP-forming) | H(+) + ATP + 2-(Formamido)-N1-(5-prime-phosphoribosyl)acetamidine ⇌ H(+) + 5-amino-1-(5-phosphonato-D-ribosyl)imidazol-3-ium + ADP + phosphate | intracellular | 6.3.3.1 | Sbal175_2607 | -
5-amino-1-(5-phospho-D-ribosyl)imidazole:carbon-dioxide ligase (ADP-forming) | 2 H(+) + 5-carboxylatoamino-1-(5-O-phosphonato-D-ribosyl)imidazole(3-) + ADP + phosphate ⇌ ATP + 5-amino-1-(5-phosphonato-D-ribosyl)imidazol-3-ium + bicarbonate | intracellular | 6.3.4.18 | Sbal175_3231 | -
Xanthosine-5'-phosphate:ammonia ligase (AMP-forming) | 2 H(+) + diphosphate(3-) + GMP(3-) + AMP ⇌ NH4(+) + 5'-xanthylate(2-) + ATP | intracellular | 6.3.4.1, 6.3.5.2 | Sbal175_1362 or Sbal175_3392 | -
Deoxyadenosine aminohydrolase | H(+) + H2O + 2'-deoxyadenosine ⇌ NH4(+) + 2'-deoxyinosine | intracellular | 3.5.4.17, 3.5.4.4 | Sbal175_4281 | -
Deoxyinosine:orthophosphate ribosyltransferase | hypoxanthine + 2-deoxy-alpha-D-ribose 1-phosphate(2-) ⇌ phosphate + 2'-deoxyinosine | intracellular | 2.4.2.1, 2.4.2.4 | Sbal175_1142 | -
Adenosine aminohydrolase | H(+) + H2O + adenosine ⇌ NH4(+) + inosine | intracellular | 3.5.4.4 | Sbal175_4281 | -
ATP:inosine 5'-phosphotransferase | H(+) + IMP(2-) + ADP ⇌ ATP + inosine | intracellular | 2.7.1.73 | Sbal175_1784 | -
Inosine 5'-monophosphate phosphohydrolase | inosine + phosphate ⇌ IMP(2-) + H2O | intracellular | 3.1.3.1, 3.1.3.31, 3.1.3.5 | Sbal175_1230 or Sbal175_1350 or Sbal175_1744 or Sbal175_2284 | -
IMP:L-aspartate ligase (GDP-forming) | H(+) + IMP(2-) + L-aspartate(1-) + GTP ⇌ 2 H(+) + GDP(2-) + N(6)-(1,2-dicarboxylatoethyl)-AMP(4-) + phosphate | intracellular | 6.3.4.4 | Sbal175_0790 or Sbal175_1174 | -
N6-(1,2-dicarboxyethyl)AMP AMP-lyase (fumarate-forming) | AMP + fumarate(2-) ⇌ N(6)-(1,2-dicarboxylatoethyl)-AMP(4-) | intracellular | 4.3.2.2 | Sbal175_1898 | -
ATP:GMP phosphotransferase | H(+) + GMP(3-) + ATP ⇌ GDP(2-) + ADP | intracellular | 2.7.4.8 | Sbal175_3890 | -
polyribonucleotide:phosphate guanylyltransferase | A 3'-phosphopolynucleotide + phosphate ⇌ GDP(2-) + A 3'-phosphopolynucleotide | intracellular | 2.7.7.8 | Sbal175_1132 | -
polyribonucleotide:phosphate adenylyltransferase | A 3'-phosphopolynucleotide + phosphate ⇌ A 3'-phosphopolynucleotide + ADP | intracellular | 2.7.7.8 | Sbal175_1132 | -
ATP:polynucleotide adenylyltransferase | ATP + A 3'-phosphopolynucleotide ⇌ diphosphate(3-) + A 3'-phosphopolynucleotide | intracellular | 2.7.7.19, 2.7.7.48, 2.7.7.6 | Sbal175_0232 or Sbal175_0233 or Sbal175_0264 or Sbal175_3891 | -
GTP:RNA guanylyltransferase (DNA-directed) | A 3'-phosphopolynucleotide + GTP ⇌ diphosphate(3-) + A 3'-phosphopolynucleotide | intracellular | 2.7.7.48, 2.7.7.6 | Sbal175_0232 or Sbal175_0233 or Sbal175_0264 or Sbal175_3891 | -
ATP diphosphate-lyase (cyclizing; 3',5'-cyclic-AMP-forming) | ATP ⇌ diphosphate(3-) + 3',5'-cyclic AMP(1-) | intracellular | 4.6.1.1 | Sbal175_0411 or Sbal175_0904 | -
Deoxyadenosine 5'-triphosphate:DNA deoxynucleotidyltransferase (DNA-directed) | diphosphate(3-) + DNA ⇌ dATP + DNA | intracellular | 2.7.7.7 | Sbal175_0002 or Sbal175_1094 or Sbal175_1241 or Sbal175_1695 or Sbal175_1753 or Sbal175_1920 or Sbal175_2030 or Sbal175_2360 or Sbal175_2868 or Sbal175_4274 | -
2'-Deoxyadenosine 5'-triphosphate:oxydized-thioredoxin 2'-oxidoreductase | thioredoxin + ATP ⇌ thioredoxin disulfide + H2O + dATP | intracellular | 1.17.4.2 | Sbal175_2675 | -
ATP:dADP phosphotransferase | ATP + dADP ⇌ dATP + ADP | intracellular | 2.7.4.6 | Sbal175_1994 or Sbal175_2291 | -
dATP:pyruvate 2-O-phosphotransferase | pyruvate + dATP ⇌ H(+) + dADP + phosphoenolpyruvate | intracellular | 2.7.1.40 | Sbal175_2291 or Sbal175_1994 | -
2'-Deoxyadenosine 5'-diphosphate:oxidized-thioredoxin 2'-oxidoreductase | thioredoxin + ADP ⇌ thioredoxin disulfide + H2O + dADP | intracellular | 1.17.4.1 | Sbal175_2115 or Sbal175_2116 | -
ATP:dAMP phosphotransferase | dADP + ADP ⇌ ATP + dAMP | intracellular | 2.7.4.11, 2.7.4.3 | Sbal175_1782 | -
2'-Deoxyadenosine 5'-monophosphate phosphohydrolase | H2O + dAMP ⇌ 2'-deoxyadenosine + phosphate | intracellular | 3.1.3.5 | Sbal175_1230 or Sbal175_1350 or Sbal175_1744 or Sbal175_2284 | -
Deoxyadenosine:orthophosphate ribosyltransferase | adenine + 2-deoxy-alpha-D-ribose 1-phosphate(2-) ⇌ 2'-deoxyadenosine + phosphate | intracellular | 2.4.2.1, 2.4.2.4 | Sbal175_1142 | -
ATP:deoxyadenosine 5'-phosphotransferase | H(+) + dAMP + ADP ⇌ ATP + 2'-deoxyadenosine | intracellular | 2.7.1.74, 2.7.1.76 | Sbal175_1230 or Sbal175_1350 or Sbal175_1744 or Sbal175_2284 | -
2'-Deoxyguanosine 5'-triphosphate:oxydized-thioredoxin 2'-oxidoreductase | thioredoxin + GTP ⇌ thioredoxin disulfide + H2O + dGTP(3-) | intracellular | 1.17.4.2 | Sbal175_2675 | -
ATP:dGDP phosphotransferase | H(+) + ATP + dGDP ⇌ dGTP(3-) + ADP | intracellular | 2.7.4.6 | Sbal175_1994 or Sbal175_2291 | -
Deoxyguanosine 5'-triphosphate:DNA deoxynucleotidyltransferase (DNA-directed) | diphosphate(3-) + DNA ⇌ dGTP(3-) + DNA | intracellular | 2.7.7.7 | Sbal175_0002 or Sbal175_1094 or Sbal175_1241 or Sbal175_1695 or Sbal175_1753 or Sbal175_1920 or Sbal175_2030 or Sbal175_2360 or Sbal175_2868 or Sbal175_4274 | -
dGTP:pyruvate 2-O-phosphotransferase | pyruvate + dGTP(3-) ⇌ H(+) + dGDP + phosphoenolpyruvate | intracellular | 2.7.1.40 | Sbal175_2291 or Sbal175_1994 | -
AMP:diphosphate phospho-D-ribosyltransferase | adenine + 5-phosphoribosyl diphosphate ⇌ diphosphate(3-) + AMP | intracellular | 2.4.2.7, 2.4.2.8 | Sbal175_1752 | -
IMP:diphosphate phospho-D-ribosyltransferase | hypoxanthine + 5-phosphoribosyl diphosphate ⇌ diphosphate(3-) + IMP(2-) | intracellular | 2.4.2.8 | Sbal175_3503 | -
IMP:NAD+ oxidoreductase | H(+) + NADH(2-) + 5'-xanthylate(2-) ⇌ IMP(2-) + H2O + NAD(+) | intracellular | 1.1.1.205 | Sbal175_1361 | -
Inosine 5'-triphosphate pyrophosphohydrolase | H2O + ITP(3-) ⇌ H(+) + diphosphate(3-) + IMP(2-) | intracellular | 3.6.1.-, 3.6.1.19, 3.6.1.8 | Sbal175_1223 or Sbal175_1315 | -
IMP 1,2-hydrolase (decyclizing) | IMP(2-) + H2O ⇌ 5-formamido-1-(5-phospho-D-ribosyl)imidazole-4-carboxamide(2-) | intracellular | 2.1.2.3, 3.5.4.10 | Sbal175_3821 | -
10-Formyltetrahydrofolate:5'-phosphoribosyl-5-amino-4-imidazolecarboxamide formyltransferase | 10-formyltetrahydrofolate(2-) + 5-amino-1-(5-phospho-D-ribosyl)imidazole-4-carboxamide(2-) ⇌ 5-formamido-1-(5-phospho-D-ribosyl)imidazole-4-carboxamide(2-) + (6S)-5,6,7,8-tetrahydrofolate | intracellular | 2.1.2.3 | Sbal175_3821 or Sbal175_2608 or Sbal175_3276 or Sbal175_3726 | -
5-formaminoimidazole-4-carboxamide-1-beta-D-ribofuranosyl 5'-monophosphate synthetase | ATP + 5-amino-1-(5-phospho-D-ribosyl)imidazole-4-carboxamide(2-) + formate ⇌ 5-formamido-1-(5-phospho-D-ribosyl)imidazole-4-carboxamide(2-) + ADP + phosphate | intracellular | 6.3.4.- | Sbal175_3821 | -
10-Formyltetrahydrofolate:5'-phosphoribosylglycinamide formyltransferase | H(+) + N(2)-formyl-N(1)-(5-phospho-D-ribosyl)glycinamide(2-) + (6S)-5,6,7,8-tetrahydrofolate ⇌ 10-formyltetrahydrofolate(2-) + N(1)-(5-phospho-D-ribosyl)glycinamide(1-) | intracellular | 2.1.2.2 | Sbal175_2608 or Sbal175_3276 or Sbal175_3726 or Sbal175_3821 | -
5-Phospho-D-ribosylamine:glycine ligase (ADP-forming) | H(+) + N(1)-(5-phospho-D-ribosyl)glycinamide(1-) + ADP + phosphate ⇌ glycine + ATP + 5-phosphonato-D-ribosylaminium(1-) | intracellular | 6.3.4.13 | Sbal175_3822 | -
5'-Inosinate phosphoribohydrolase | hypoxanthine + D-ribose 5-phosphate ⇌ IMP(2-) + H2O | intracellular | 3.2.2.12 | Sbal175_3503 | -
XMP:pyrophosphate phosphoribosyltransferase | 9H-xanthine + 5-phosphoribosyl diphosphate ⇌ diphosphate(3-) + 5'-xanthylate(2-) | intracellular | 2.4.2.22, 2.4.2.8 | Sbal175_3503 | -
GMP:diphosphate 5-phospho-alpha-D-ribosyltransferase | guanine + 5-phosphoribosyl diphosphate ⇌ diphosphate(3-) + GMP(3-) | intracellular | 2.4.2.22, 2.4.2.7, 2.4.2.8 | Sbal175_3503 or Sbal175_1752 | -
Guanosine 5'-monophosphate phosphohydrolase | guanosine + phosphate ⇌ GMP(3-) + H2O | intracellular | 3.1.3.1, 3.1.3.2, 3.1.3.25, 3.1.3.31, 3.1.3.5, 3.1.3.6, 3.6.1.11 | Sbal175_1230 or Sbal175_1350 or Sbal175_1744 or Sbal175_2284 | -
ATP:guanosine 5'-phosphotransferase | H(+) + GMP(3-) + ADP ⇌ ATP + guanosine | intracellular | 2.7.1.73 | Sbal175_1784 | -
guanosine:phosphate alpha-D-ribosyltransferase | guanine + alpha-D-ribose 1-phosphate(2-) ⇌ guanosine + phosphate | intracellular | 2.4.2.1, 2.4.2.15 | Sbal175_1142 | -
GTP diphosphohydrolase (diphosphate-forming) | H2O + GTP ⇌ H(+) + diphosphate(3-) + GMP(3-) | intracellular | 3.5.4.25, 3.6.1.19, 3.6.1.55, 3.6.1.8, 3.6.1.9 | Sbal175_1223 or Sbal175_1315 | -
ATP:sulfate adenylyltransferase | H(+) + ATP + sulfate ⇌ diphosphate(3-) + adenosine 5'-phosphosulfate | intracellular | 2.7.7.4 | Sbal175_0958 or Sbal175_0959 | -
ATP:adenylylsulfate 3'-phosphotransferase | H(+) + 3'-phosphoadenosine-5'-phosphosulfate + ADP ⇌ adenosine 5'-phosphosulfate + ATP | intracellular | 2.7.1.25 | Sbal175_0961 or Sbal175_0210 or Sbal175_2859 | -
XTP pyrophosphohydrolase | H(+) + diphosphate(3-) + 5'-xanthylate(2-) ⇌ XTP(3-) + H2O | intracellular | 3.6.1.-, 3.6.1.19 | Sbal175_1315 | -
ATP diphosphohydrolase (diphosphate-forming) | H2O + ATP ⇌ H(+) + diphosphate(3-) + AMP | intracellular | 3.6.1.8, 6.5.1.1, 6.5.1.3 | Sbal175_1223 | -
2'-Deoxyinosine-5'-triphosphate pyrophosphohydrolase | dITP + H2O ⇌ H(+) + diphosphate(3-) + dIMP | intracellular | 3.6.1.-, 3.6.1.19 | Sbal175_1315 | -
GTP diphosphate-lyase (cyclizing; 3',5'-cyclic-GMP-forming) | diphosphate(3-) + 3',5'-cyclic GMP(1-) ⇌ GTP | intracellular | 4.6.1.1, 4.6.1.2 | Sbal175_0411 or Sbal175_0904 | -
1-(5'-Phosphoribosyl)-5-amino-4-imidazolecarboxamide:pyrophosphate phosphoribosyltransferase | 5-phosphoribosyl diphosphate + 5-amino-4-imidazolecarboxyamide ⇌ diphosphate(3-) + 5-amino-1-(5-phospho-D-ribosyl)imidazole-4-carboxamide(2-) | intracellular | 2.4.2.7 | Sbal175_1752 | -
1-(5'-Phosphoribosyl)-5-amino-4-(N-succinocarboxamide)-imidazole AMP-lyase | (2S)-2-[5-amino-1-(5-O-phosphonato-beta-D-ribosyl)imidazole-4-carboxamido]succinate ⇌ 5-amino-1-(5-phospho-D-ribosyl)imidazole-4-carboxamide(2-) + fumarate(2-) | intracellular | 4.3.2.2 | Sbal175_1898 | -
Xanthosine 5'-phosphate phosphohydrolase | H2O + 5'-xanthylate(2-) ⇌ xanthosine + phosphate | intracellular | 3.1.3.5 | Sbal175_1230 or Sbal175_1350 or Sbal175_1744 or Sbal175_2284 | -
Xanthosine:orthophosphate ribosyltransferase | 9H-xanthine + alpha-D-ribose 1-phosphate(2-) ⇌ xanthosine + phosphate | intracellular | 2.4.2.-, 2.4.2.1 | Sbal175_1142 | -
ATP:GDP phosphotransferase | H(+) + GTP + ADP ⇌ ATP + GDP(2-) | intracellular | 2.7.4.6, 2.7.4.8 | Sbal175_1994 or Sbal175_2291 | -
inosine:phosphate alpha-D-ribosyltransferase | hypoxanthine + alpha-D-ribose 1-phosphate(2-) ⇌ inosine + phosphate | intracellular | 2.4.2.1, 2.4.2.15, 2.4.2.44 | Sbal175_1142 | -
ATP:D-ribose-5-phosphate diphosphotransferase | H(+) + AMP + 5-phosphoribosyl diphosphate ⇌ ATP + D-ribose 5-phosphate | intracellular | 2.7.6.1 | Sbal175_3533 | -
D-Ribose 1,5-phosphomutase | alpha-D-ribose 1-phosphate(2-) ⇌ D-ribose 5-phosphate | intracellular | 5.4.2.2, 5.4.2.7 | Sbal175_1141 or Sbal175_2273 | -
ADP-ribose ribophosphohydrolase | H2O + ADP-D-ribose ⇌ 2 H(+) + AMP + D-ribose 5-phosphate | intracellular | 3.6.1.-, 3.6.1.13, 3.6.1.21, 3.6.1.53 | Sbal175_0815 or Sbal175_0209 | -
1-(5-Phosphoribosyl)-5-amino-4-carboxyimidazole:L-aspartate ligase (ADP-forming) | H(+) + (2S)-2-[5-amino-1-(5-O-phosphonato-beta-D-ribosyl)imidazole-4-carboxamido]succinate + ADP + phosphate ⇌ ATP + L-aspartate(1-) + 5-amino-1-(5-phosphonato-D-ribosyl)imidazole-4-carboxylate | intracellular | 6.3.2.6 | Sbal175_0618 | -
5-carboxyamino-1-(5-phospho-D-ribosyl)imidazole carboxymutase | 5-amino-1-(5-phosphonato-D-ribosyl)imidazole-4-carboxylate ⇌ 5-carboxylatoamino-1-(5-O-phosphonato-D-ribosyl)imidazole(3-) | intracellular | 5.4.99.18 | Sbal175_3230 | -
ATP:ADP phosphatransferase | ATP + ADP ⇌ ATP + ADP | intracellular | 2.4.2.12, 2.7.4.6, 3.6.4.10 | Sbal175_1994 or Sbal175_2291 | -
ATP:AMP phosphotransferase | AMP + ATP ⇌ 2 ADP | intracellular | 2.7.4.3 | Sbal175_1782 | -
ATP:IDP phosphotransferase | H(+) + ATP + IDP ⇌ ITP(3-) + ADP | intracellular | 2.7.4.6 | Sbal175_1994 | -
guanosine 3'-diphosphate 5'-triphosphate 5'-phosphohydrolase | 2 H(+) + guanosine 3',5'-bis(diphosphate) + phosphate ⇌ H(+) + guanosine 3'-diphosphate 5'-triphosphate + H2O | intracellular | 3.6.1.11, 3.6.1.40 | Sbal175_0479 or Sbal175_2518 | -
ATP:GTP 3'-diphosphotransferase | H(+) + AMP + guanosine 3'-diphosphate 5'-triphosphate ⇌ ATP + GTP | intracellular | 2.7.6.5 | Sbal175_1216 or Sbal175_3892 | -
P1,P4-bis(5'-adenosyl)-tetraphosphate nucleotidebisphosphohydrolase | 2 H(+) + 2 ADP ⇌ P(1),P(4)-bis(5'-adenosyl) tetraphosphate(4-) + H2O | intracellular | 3.6.1.41 | Sbal175_3290 | -
2',3'-Cyclic GMP 3'-nucleotidohydrolase | H2O + 2',3'-cyclic GMP ⇌ H(+) + 3'-GMP | intracellular | 3.1.4.16 | Sbal175_1701 | -
2',3'-Cyclic AMP 3'-nucleotidohydrolase | H2O + 2',3'-cyclic AMP ⇌ H(+) + 3'-AMP | intracellular | 3.1.4.16 | Sbal175_1701 | -
ATP phosphohydrolase | H2O + ATP ⇌ H(+) + ADP + phosphate | intracellular | 3.6.3.6 | Sbal175_1223 | -
ATP:dIDP phosphotransferase | dIDP + ATP ⇌ dITP + ADP | intracellular | 2.7.4.6 | Sbal175_1994 | -
ATP:adenosine 5'-phosphotransferase | H(+) + AMP + ADP ⇌ adenosine + ATP | intracellular | 2.7.1.20, 2.7.1.74 | Sbal175_1230 or Sbal175_1350 or Sbal175_1744 or Sbal175_2284 | -
Adenosine 5'-monophosphate phosphohydrolase | adenosine + phosphate ⇌ AMP + H2O | intracellular | 3.1.3.1, 3.1.3.2, 3.1.3.31, 3.1.3.5, 3.1.3.6, 3.6.1.11, 3.6.1.5, 3.6.1.9 | Sbal175_1230 or Sbal175_1350 or Sbal175_1744 or Sbal175_2284 | -
Adenosine:phosphate alpha-D-ribosyltransferase | adenosine + phosphate ⇌ adenine + alpha-D-ribose 1-phosphate(2-) | intracellular | 2.4.2.1, 2.4.2.28 | Sbal175_1142 | -
Adenosine ribohydrolase | H2O + adenosine ⇌ adenine + beta-D-ribose | intracellular | 3.2.2.1, 3.2.2.7, 3.2.2.8 | Sbal175_1142 | -

Genes: Sbal175_2291, Sbal175_1994, Sbal175_1890, Sbal175_3533, Sbal175_1141, Sbal175_2273, Sbal175_2115, Sbal175_2116, Sbal175_1615, Sbal175_3822, Sbal175_2608, Sbal175_3276, Sbal175_3726, Sbal175_3821, Sbal175_2607, Sbal175_1898, Sbal175_0618, Sbal175_1132, Sbal175_0411, Sbal175_0904, Sbal175_0232, Sbal175_0233, Sbal175_0264, Sbal175_3891, Sbal175_2675, Sbal175_0002, Sbal175_1094, Sbal175_1241, Sbal175_1695, Sbal175_1753, Sbal175_1920, Sbal175_2030, Sbal175_2360, Sbal175_2868, Sbal175_4274, Sbal175_1782, Sbal175_0790, Sbal175_1174, Sbal175_1230, Sbal175_1350, Sbal175_1744, Sbal175_2284, Sbal175_1752, Sbal175_4281, Sbal175_1142, Sbal175_1784, Sbal175_1361, Sbal175_1362, Sbal175_3392, Sbal175_3503, Sbal175_3890, Sbal175_0479, Sbal175_2518, Sbal175_1216, Sbal175_3892, Sbal175_3290, Sbal175_0958, Sbal175_0959, Sbal175_0961, Sbal175_0210, Sbal175_2859, Sbal175_1365, Sbal175_1223, Sbal175_1315, Sbal175_1701, Sbal175_2285, Sbal175_0815, Sbal175_0209, Sbal175_3231, Sbal175_3230

Subsystem: Purine metabolism